AGORA2 Escherichia coli MP021552 11: Others
Organism: Escherichia coli MP021552 11
6 reactions and 9 genes.

1. Carnityl-CoA dehydratse (CRNCDH), EC 4.2.1.149
   L-Carnitinyl-CoA <=> crotonobetainyl-CoA + H2O  (cytosol)
   Genes: ECMP02155211_RS02395 or WP_000004404.1

2. 2,3-dihydroxybenzoate adenylate synthase (DHBS), EC 2.7.7.58
   2,3-Dihydroxybenzoate + ATP + H+ => (2,3-Dihydroxybenzoyl)adenylate + Diphosphate  (cytosol)
   Genes: ECMP02155211_RS04950

3. Protein arginine iminohydrolase (PARGIH)
   L-Arginyl-Protein + H2O + H+ <=> Ammonium + Protein L-citrulline  (cytosol)
   Genes: ECMP02155211_RS04620 or WP_000776385.1

4. NADPH protein-disulfide oxidoreductase (PRODTHLOX)
   NADP+ + Protein dithiol <=> H+ + NADPH + Protein disulfide  (cytosol)
   Genes: ECMP02155211_RS24295

5. triphosphoribosyl-dephospho-CoA synthase (TPRDPCOAS)
   ATP + Dephospho-CoA + H+ <=> Adenine + 2-(5-triphosphoribosyl)-3-dephospho-CoA  (cytosol)
   Genes: WP_001295473.1 or ECMP02155211_RS16195

6. Peptide-methionine thioredoxin-disulfide S-oxidoreductase (TRDOXOX)
   H2O + Peptide-L-methionine + Oxidized thioredoxin <=> Peptide-L-methionine (R)-S-oxide + Reduced thioredoxin  (cytosol)
   Genes: ECMP02155211_RS12460

Genes: ECMP02155211_RS02395, WP_000004404.1, ECMP02155211_RS04950, ECMP02155211_RS04620, WP_000776385.1, ECMP02155211_RS24295, WP_001295473.1, ECMP02155211_RS16195, ECMP02155211_RS12460